Cardiolipin Biosynthesis CL(a-13:0/14:0/17:0/i-17:0) (SMP0675155)

Organism: Rattus norvegicus
Category: Metabolite Pathway / Metabolic
Propagated by homology from SMP0230597

Description
Cardiolipin (CL) is an important component of the inner mitochondrial membrane where it constitutes about 20% of the total lipid composition. It is essential for the optimal function of numerous enzymes that are involved in mitochondrial energy metabolism (Wikipedia). Cardiolipin biosynthesis occurs mainly in the mitochondria, but there also exists an alternative synthesis route for CDP-diacylglycerol that takes place in the endoplasmic reticulum. This second route may supplement this pathway. All membrane-localized enzymes are coloured dark green in the image. First, dihydroxyacetone phosphate (or glycerone phosphate) from glycolysis is used by the cytosolic enzyme glycerol-3-phosphate dehydrogenase [NAD(+)] to synthesize sn-glycerol 3-phosphate. Second, the mitochondrial outer membrane enzyme glycerol-3-phosphate acyltransferase esterifies an acyl-group to the sn-1 position of sn-glycerol 3-phosphate to form 1-acyl-sn-glycerol 3-phosphate (lysophosphatidic acid or LPA). Third, the enzyme 1-acyl-sn-glycerol-3-phosphate acyltransferase converts LPA into phosphatidic acid (PA or 1,2-diacyl-sn-glycerol 3-phosphate) by esterifying an acyl-group to the sn-2 position of the glycerol backbone. PA is then transferred to the inner mitochondrial membrane to continue cardiolipin synthesis. Fourth, magnesium-dependent phosphatidate cytidylyltransferase catalyzes the conversion of PA into CDP-diacylglycerol. Fifth, CDP-diacylglycerol--glycerol-3-phosphate 3-phosphatidyltransferase synthesizes phosphatidylglycerophosphate (PGP). Sixth, phosphatidylglycerophosphatase and protein-tyrosine phosphatase dephosphorylates PGP to form phosphatidylglycerol (PG). Last, cardiolipin synthase catalyzes the synthesis of cardiolipin by transferring a phosphatidyl group from a second CDP-diacylglycerol to PG. It requires a divalent metal cation cofactor.

References
PMID 15057822, PMID 22673903, PMID 15489334, PMID 15632090